A KEGG organism pathway
Organism: Spirosoma pollinicola (Prokaryotes > Bacteria > Bacteroidota > Spirosoma)
Projected from a reference pathway through KEGG orthologs, so not all of it need apply to this organism.

Reaction sequence 1
1) Acetyl-[acyl-carrier protein] + Malonyl-[acyl-carrier protein] => Acetoacetyl-[acp]. Acetyl-[acyl-carrier protein] + Malonyl-[acyl-carrier protein] <=> Acetoacetyl-[acp] + CO2 + Acyl-carrier protein (R04355, EC 2.3.1.179). Catalysed by 3-oxoacyl-[acyl-carrier-protein] synthase II: CWM47_06605, fabF (CWM47_11200), CWM47_22830, CWM47_22840, fabF (CWM47_29310).
2) Acetoacetyl-[acp] => (3R)-3-Hydroxybutanoyl-[acyl-carrier protein]. (3R)-3-Hydroxybutanoyl-[acyl-carrier protein] + NADP+ <=> Acetoacetyl-[acp] + NADPH + H+ (R04533, EC 1.1.1.100). Catalysed by 3-oxoacyl-[acyl-carrier protein] reductase: CWM47_00750, CWM47_02630, fabG (CWM47_07445), CWM47_09205, CWM47_09510, CWM47_16050.
3) (3R)-3-Hydroxybutanoyl-[acyl-carrier protein] => But-2-enoyl-[acyl-carrier protein]. (3R)-3-Hydroxybutanoyl-[acyl-carrier protein] <=> But-2-enoyl-[acyl-carrier protein] + H2O (R04428, EC 4.2.1.59). Catalysed by 3-hydroxyacyl-[acyl-carrier-protein] dehydratase: CWM47_06610, CWM47_22835; UDP-3-O-[3-hydroxymyristoyl] N-acetylglucosamine deacetylase / 3-hydroxyacyl-[acyl-carrier-protein] dehydratase: CWM47_24225.
4) But-2-enoyl-[acyl-carrier protein] => Butyryl-[acp]. Butyryl-[acp] + NAD+ <=> But-2-enoyl-[acyl-carrier protein] + NADH + H+ (R04429, EC 1.3.1.9). Catalysed by enoyl-[acyl-carrier protein] reductase I: CWM47_16305. Alternatively: Butyryl-[acp] + NADP+ <=> But-2-enoyl-[acyl-carrier protein] + NADPH + H+ (R04430, EC 1.3.1.10, 1.3.1.104). Catalysed by enoyl-[acyl-carrier protein] reductase I: CWM47_16305; enoyl-[acyl-carrier protein] reductase III: CWM47_06615.
5) Butyryl-[acp] + Malonyl-[acyl-carrier protein] => 3-Oxohexanoyl-[acp]. Butyryl-[acp] + Malonyl-[acyl-carrier protein] <=> 3-Oxohexanoyl-[acp] + CO2 + Acyl-carrier protein (R04952, EC 2.3.1.179). Catalysed by 3-oxoacyl-[acyl-carrier-protein] synthase II: CWM47_06605, fabF, CWM47_22830, CWM47_22840.
6) 3-Oxohexanoyl-[acp] => (3R)-3-Hydroxyhexanoyl-[acyl-carrier protein]. (3R)-3-Hydroxyhexanoyl-[acyl-carrier protein] + NADP+ <=> 3-Oxohexanoyl-[acp] + NADPH + H+ (R04953, EC 1.1.1.100). Catalysed by 3-oxoacyl-[acyl-carrier protein] reductase: CWM47_00750, CWM47_02630, fabG, CWM47_09205, CWM47_09510, CWM47_16050.
7) (3R)-3-Hydroxyhexanoyl-[acyl-carrier protein] => trans-Hex-2-enoyl-[acp]. (3R)-3-Hydroxyhexanoyl-[acyl-carrier protein] <=> trans-Hex-2-enoyl-[acp] + H2O (R04954, EC 4.2.1.59). Catalysed by 3-hydroxyacyl-[acyl-carrier-protein] dehydratase: CWM47_06610, CWM47_22835; UDP-3-O-[3-hydroxymyristoyl] N-acetylglucosamine deacetylase / 3-hydroxyacyl-[acyl-carrier-protein] dehydratase: CWM47_24225.
8) trans-Hex-2-enoyl-[acp] => Hexanoyl-[acp]. Hexanoyl-[acp] + NAD+ <=> trans-Hex-2-enoyl-[acp] + NADH + H+ (R04955, EC 1.3.1.9). Catalysed by enoyl-[acyl-carrier protein] reductase I: CWM47_16305. Alternatively: Hexanoyl-[acp] + NADP+ <=> trans-Hex-2-enoyl-[acp] + NADPH + H+ (R04956, EC 1.3.1.10, 1.3.1.104). Catalysed by enoyl-[acyl-carrier protein] reductase I: CWM47_16305; enoyl-[acyl-carrier protein] reductase III: CWM47_06615.
9) Hexanoyl-[acp] + Malonyl-[acyl-carrier protein] => 3-Oxooctanoyl-[acp]. Hexanoyl-[acp] + Malonyl-[acyl-carrier protein] <=> 3-Oxooctanoyl-[acp] + CO2 + Acyl-carrier protein (R04957, EC 2.3.1.179). Catalysed by 3-oxoacyl-[acyl-carrier-protein] synthase II: CWM47_06605, fabF, CWM47_22830, CWM47_22840.
10) 3-Oxooctanoyl-[acp] => (3R)-3-Hydroxyoctanoyl-[acyl-carrier protein]. (3R)-3-Hydroxyoctanoyl-[acyl-carrier protein] + NADP+ <=> 3-Oxooctanoyl-[acp] + NADPH + H+ (R04536, EC 1.1.1.100). Catalysed by 3-oxoacyl-[acyl-carrier protein] reductase: CWM47_00750, CWM47_02630, fabG, CWM47_09205, CWM47_09510, CWM47_16050.
11) (3R)-3-Hydroxyoctanoyl-[acyl-carrier protein] => trans-Oct-2-enoyl-[acp]. (3R)-3-Hydroxyoctanoyl-[acyl-carrier protein] <=> trans-Oct-2-enoyl-[acp] + H2O (R04537, EC 4.2.1.59). Catalysed by 3-hydroxyacyl-[acyl-carrier-protein] dehydratase: CWM47_06610, CWM47_22835; UDP-3-O-[3-hydroxymyristoyl] N-acetylglucosamine deacetylase / 3-hydroxyacyl-[acyl-carrier-protein] dehydratase: CWM47_24225.
12) trans-Oct-2-enoyl-[acp] => Octanoyl-[acp]. Octanoyl-[acp] + NAD+ <=> trans-Oct-2-enoyl-[acp] + NADH + H+ (R04958, EC 1.3.1.9). Catalysed by enoyl-[acyl-carrier protein] reductase I: CWM47_16305. Alternatively: Octanoyl-[acp] + NADP+ <=> trans-Oct-2-enoyl-[acp] + NADPH + H+ (R04959, EC 1.3.1.10, 1.3.1.104). Catalysed by enoyl-[acyl-carrier protein] reductase I: CWM47_16305; enoyl-[acyl-carrier protein] reductase III: CWM47_06615.
13) Octanoyl-[acp] + Malonyl-[acyl-carrier protein] => 3-Oxodecanoyl-[acp]. Octanoyl-[acp] + Malonyl-[acyl-carrier protein] <=> 3-Oxodecanoyl-[acp] + CO2 + Acyl-carrier protein (R04960, EC 2.3.1.179). Catalysed by 3-oxoacyl-[acyl-carrier-protein] synthase II: CWM47_06605, fabF, CWM47_22830, CWM47_22840.
14) 3-Oxodecanoyl-[acp] => (3R)-3-Hydroxydecanoyl-[acyl-carrier protein]. (3R)-3-Hydroxydecanoyl-[acyl-carrier protein] + NADP+ <=> 3-Oxodecanoyl-[acp] + NADPH (R04534, EC 1.1.1.100). Catalysed by 3-oxoacyl-[acyl-carrier protein] reductase: CWM47_00750, CWM47_02630, fabG, CWM47_09205, CWM47_09510, CWM47_16050.
15) (3R)-3-Hydroxydecanoyl-[acyl-carrier protein] => trans-Dec-2-enoyl-[acp]. (3R)-3-Hydroxydecanoyl-[acyl-carrier protein] <=> trans-Dec-2-enoyl-[acp] + H2O (R04535, EC 4.2.1.59). Catalysed by 3-hydroxyacyl-[acyl-carrier-protein] dehydratase: CWM47_06610, CWM47_22835; UDP-3-O-[3-hydroxymyristoyl] N-acetylglucosamine deacetylase / 3-hydroxyacyl-[acyl-carrier-protein] dehydratase: CWM47_24225.
16) trans-Dec-2-enoyl-[acp] => Decanoyl-[acp]. Decanoyl-[acp] + NAD+ <=> trans-Dec-2-enoyl-[acp] + NADH + H+ (R04961, EC 1.3.1.9). Catalysed by enoyl-[acyl-carrier protein] reductase I: CWM47_16305. Alternatively: Decanoyl-[acp] + NADP+ <=> trans-Dec-2-enoyl-[acp] + NADPH + H+ (R04962, EC 1.3.1.10, 1.3.1.104). Catalysed by enoyl-[acyl-carrier protein] reductase I: CWM47_16305; enoyl-[acyl-carrier protein] reductase III: CWM47_06615.
17) Decanoyl-[acp] + Malonyl-[acyl-carrier protein] => 3-Oxododecanoyl-[acp]. Decanoyl-[acp] + Malonyl-[acyl-carrier protein] <=> 3-Oxododecanoyl-[acp] + CO2 + Acyl-carrier protein (R04963, EC 2.3.1.179). Catalysed by 3-oxoacyl-[acyl-carrier-protein] synthase II: CWM47_06605, fabF, CWM47_22830, CWM47_22840.
18) 3-Oxododecanoyl-[acp] => (3R)-3-Hydroxydodecanoyl-[acyl-carrier protein]. (3R)-3-Hydroxydodecanoyl-[acyl-carrier protein] + NADP+ <=> 3-Oxododecanoyl-[acp] + NADPH + H+ (R04964, EC 1.1.1.100). Catalysed by 3-oxoacyl-[acyl-carrier protein] reductase: CWM47_00750, CWM47_02630, fabG, CWM47_09205, CWM47_09510, CWM47_16050.
19) (3R)-3-Hydroxydodecanoyl-[acyl-carrier protein] => trans-Dodec-2-enoyl-[acp]. (3R)-3-Hydroxydodecanoyl-[acyl-carrier protein] <=> trans-Dodec-2-enoyl-[acp] + H2O (R04965, EC 4.2.1.59). Catalysed by 3-hydroxyacyl-[acyl-carrier-protein] dehydratase: CWM47_06610, CWM47_22835; UDP-3-O-[3-hydroxymyristoyl] N-acetylglucosamine deacetylase / 3-hydroxyacyl-[acyl-carrier-protein] dehydratase: CWM47_24225.
20) trans-Dodec-2-enoyl-[acp] => Dodecanoyl-[acyl-carrier protein]. Dodecanoyl-[acyl-carrier protein] + NAD+ <=> trans-Dodec-2-enoyl-[acp] + NADH + H+ (R04724, EC 1.3.1.9). Catalysed by enoyl-[acyl-carrier protein] reductase I: CWM47_16305. Alternatively: Dodecanoyl-[acyl-carrier protein] + NADP+ <=> trans-Dodec-2-enoyl-[acp] + NADPH + H+ (R04725, EC 1.3.1.10, 1.3.1.104). Catalysed by enoyl-[acyl-carrier protein] reductase I: CWM47_16305; enoyl-[acyl-carrier protein] reductase III: CWM47_06615.
21) Dodecanoyl-[acyl-carrier protein] + Malonyl-[acyl-carrier protein] => 3-Oxotetradecanoyl-[acp]. Dodecanoyl-[acyl-carrier protein] + Malonyl-[acyl-carrier protein] <=> 3-Oxotetradecanoyl-[acp] + CO2 + Acyl-carrier protein (R04726, EC 2.3.1.179). Catalysed by 3-oxoacyl-[acyl-carrier-protein] synthase II: CWM47_06605, fabF, CWM47_22830, CWM47_22840.
22) 3-Oxotetradecanoyl-[acp] => (3R)-3-Hydroxytetradecanoyl-[acyl-carrier protein]. (3R)-3-Hydroxytetradecanoyl-[acyl-carrier protein] + NADP+ <=> 3-Oxotetradecanoyl-[acp] + NADPH + H+ (R04566, EC 1.1.1.100). Catalysed by 3-oxoacyl-[acyl-carrier protein] reductase: CWM47_00750, CWM47_02630, fabG, CWM47_09205, CWM47_09510, CWM47_16050.
23) (3R)-3-Hydroxytetradecanoyl-[acyl-carrier protein] => trans-Tetradec-2-enoyl-[acp]. (3R)-3-Hydroxytetradecanoyl-[acyl-carrier protein] <=> trans-Tetradec-2-enoyl-[acp] + H2O (R04568, EC 4.2.1.59). Catalysed by 3-hydroxyacyl-[acyl-carrier-protein] dehydratase: CWM47_06610, CWM47_22835; UDP-3-O-[3-hydroxymyristoyl] N-acetylglucosamine deacetylase / 3-hydroxyacyl-[acyl-carrier-protein] dehydratase: CWM47_24225.
24) trans-Tetradec-2-enoyl-[acp] => Tetradecanoyl-[acp]. Tetradecanoyl-[acp] + NAD+ <=> trans-Tetradec-2-enoyl-[acp] + NADH + H+ (R04966, EC 1.3.1.9). Catalysed by enoyl-[acyl-carrier protein] reductase I: CWM47_16305. Alternatively: Tetradecanoyl-[acp] + NADP+ <=> trans-Tetradec-2-enoyl-[acp] + NADPH + H+ (R04967, EC 1.3.1.10, 1.3.1.104). Catalysed by enoyl-[acyl-carrier protein] reductase I: CWM47_16305; enoyl-[acyl-carrier protein] reductase III: CWM47_06615.
25) Tetradecanoyl-[acp] + Malonyl-[acyl-carrier protein] => 3-Oxohexadecanoyl-[acp]. Tetradecanoyl-[acp] + Malonyl-[acyl-carrier protein] <=> 3-Oxohexadecanoyl-[acp] + CO2 + Acyl-carrier protein (R04968, EC 2.3.1.179). Catalysed by 3-oxoacyl-[acyl-carrier-protein] synthase II: CWM47_06605, fabF, CWM47_22830, CWM47_22840.
26) 3-Oxohexadecanoyl-[acp] => (3R)-3-Hydroxypalmitoyl-[acyl-carrier protein]. (3R)-3-Hydroxypalmitoyl-[acyl-carrier protein] + NADP+ <=> 3-Oxohexadecanoyl-[acp] + NADPH + H+ (R04543, EC 1.1.1.100). Catalysed by 3-oxoacyl-[acyl-carrier protein] reductase: CWM47_00750, CWM47_02630, fabG, CWM47_09205, CWM47_09510, CWM47_16050.
27) (3R)-3-Hydroxypalmitoyl-[acyl-carrier protein] => trans-Hexadec-2-enoyl-[acp]. (3R)-3-Hydroxypalmitoyl-[acyl-carrier protein] <=> trans-Hexadec-2-enoyl-[acp] + H2O (R04544, EC 4.2.1.59). Catalysed by 3-hydroxyacyl-[acyl-carrier-protein] dehydratase: CWM47_06610, CWM47_22835; UDP-3-O-[3-hydroxymyristoyl] N-acetylglucosamine deacetylase / 3-hydroxyacyl-[acyl-carrier-protein] dehydratase: CWM47_24225.
28) trans-Hexadec-2-enoyl-[acp] => Hexadecanoyl-[acp]. Hexadecanoyl-[acp] + NAD+ <=> trans-Hexadec-2-enoyl-[acp] + NADH + H+ (R04969, EC 1.3.1.9). Catalysed by enoyl-[acyl-carrier protein] reductase I: CWM47_16305. Alternatively: Hexadecanoyl-[acp] + NADP+ <=> trans-Hexadec-2-enoyl-[acp] + NADPH + H+ (R04970, EC 1.3.1.10, 1.3.1.104). Catalysed by enoyl-[acyl-carrier protein] reductase I: CWM47_16305; enoyl-[acyl-carrier protein] reductase III: CWM47_06615.

Reaction sequence 2
1) Palmitoyl-CoA => trans-Hexadec-2-enoyl-CoA. Palmitoyl-CoA + FAD <=> trans-Hexadec-2-enoyl-CoA + FADH2 (R01279, EC 1.3.8.7). Catalysed by acyl-CoA dehydrogenase: CWM47_19425.
2) trans-Hexadec-2-enoyl-CoA <=> (S)-3-Hydroxyhexadecanoyl-CoA. (S)-3-Hydroxyhexadecanoyl-CoA <=> trans-Hexadec-2-enoyl-CoA + H2O (R04738, EC 4.2.1.17). Catalysed by 3-hydroxyacyl-CoA dehydrogenase / enoyl-CoA hydratase / 3-hydroxybutyryl-CoA epimerase: CWM47_26760.
3) (S)-3-Hydroxyhexadecanoyl-CoA <=> 3-Oxopalmitoyl-CoA. (S)-3-Hydroxyhexadecanoyl-CoA + NAD+ <=> 3-Oxopalmitoyl-CoA + NADH + H+ (R04737, EC 1.1.1.35). Catalysed by 3-hydroxyacyl-CoA dehydrogenase / enoyl-CoA hydratase / 3-hydroxybutyryl-CoA epimerase: CWM47_26760; 3-hydroxyacyl-CoA dehydrogenase: CWM47_05140.
4) 3-Oxopalmitoyl-CoA <=> Tetradecanoyl-CoA + Acetyl-CoA. Tetradecanoyl-CoA + Acetyl-CoA <=> CoA + 3-Oxopalmitoyl-CoA (R03991, EC 2.3.1.16). Catalysed by acetyl-CoA acyltransferase: CWM47_11355.
5) Tetradecanoyl-CoA => trans-Tetradec-2-enoyl-CoA. Tetradecanoyl-CoA + FAD <=> trans-Tetradec-2-enoyl-CoA + FADH2 (R03990, EC 1.3.8.7). Catalysed by acyl-CoA dehydrogenase: CWM47_19425.
6) trans-Tetradec-2-enoyl-CoA <=> (S)-3-Hydroxytetradecanoyl-CoA. (S)-3-Hydroxytetradecanoyl-CoA <=> trans-Tetradec-2-enoyl-CoA + H2O (R04740, EC 4.2.1.17). Catalysed by 3-hydroxyacyl-CoA dehydrogenase / enoyl-CoA hydratase / 3-hydroxybutyryl-CoA epimerase: CWM47_26760.
7) (S)-3-Hydroxytetradecanoyl-CoA <=> 3-Oxotetradecanoyl-CoA. (S)-3-Hydroxytetradecanoyl-CoA + NAD+ <=> 3-Oxotetradecanoyl-CoA + NADH (R04739, EC 1.1.1.35). Catalysed by 3-hydroxyacyl-CoA dehydrogenase / enoyl-CoA hydratase / 3-hydroxybutyryl-CoA epimerase: CWM47_26760; 3-hydroxyacyl-CoA dehydrogenase: CWM47_05140.
8) 3-Oxotetradecanoyl-CoA <=> Lauroyl-CoA + Acetyl-CoA. Lauroyl-CoA + Acetyl-CoA <=> CoA + 3-Oxotetradecanoyl-CoA (R03858, EC 2.3.1.16). Catalysed by acetyl-CoA acyltransferase: CWM47_11355.
9) Lauroyl-CoA => 2-trans-Dodecenoyl-CoA. Lauroyl-CoA + FAD <=> 2-trans-Dodecenoyl-CoA + FADH2 (R03857, EC 1.3.8.7). Catalysed by acyl-CoA dehydrogenase: CWM47_19425.
10) 2-trans-Dodecenoyl-CoA <=> (S)-3-Hydroxydodecanoyl-CoA. (S)-3-Hydroxydodecanoyl-CoA <=> 2-trans-Dodecenoyl-CoA + H2O (R04170, EC 4.2.1.17). Catalysed by 3-hydroxyacyl-CoA dehydrogenase / enoyl-CoA hydratase / 3-hydroxybutyryl-CoA epimerase: CWM47_26760.
11) (S)-3-Hydroxydodecanoyl-CoA <=> 3-Oxododecanoyl-CoA. (S)-3-Hydroxydodecanoyl-CoA + NAD+ <=> 3-Oxododecanoyl-CoA + NADH + H+ (R04741, EC 1.1.1.35). Catalysed by 3-hydroxyacyl-CoA dehydrogenase / enoyl-CoA hydratase / 3-hydroxybutyryl-CoA epimerase: CWM47_26760; 3-hydroxyacyl-CoA dehydrogenase: CWM47_05140.
12) 3-Oxododecanoyl-CoA <=> Decanoyl-CoA + Acetyl-CoA. Decanoyl-CoA + Acetyl-CoA <=> CoA + 3-Oxododecanoyl-CoA (R04742, EC 2.3.1.16). Catalysed by acetyl-CoA acyltransferase: CWM47_11355.
13) Decanoyl-CoA => trans-Dec-2-enoyl-CoA. Decanoyl-CoA + FAD <=> trans-Dec-2-enoyl-CoA + FADH2 (R04754, EC 1.3.8.7). Catalysed by acyl-CoA dehydrogenase: CWM47_19425.
14) trans-Dec-2-enoyl-CoA <=> (S)-Hydroxydecanoyl-CoA. (S)-Hydroxydecanoyl-CoA <=> trans-Dec-2-enoyl-CoA + H2O (R04744, EC 4.2.1.17). Catalysed by 3-hydroxyacyl-CoA dehydrogenase / enoyl-CoA hydratase / 3-hydroxybutyryl-CoA epimerase: CWM47_26760.
15) (S)-Hydroxydecanoyl-CoA <=> 3-Oxodecanoyl-CoA. (S)-Hydroxydecanoyl-CoA + NAD+ <=> 3-Oxodecanoyl-CoA + NADH + H+ (R04743, EC 1.1.1.35). Catalysed by 3-hydroxyacyl-CoA dehydrogenase: CWM47_05140.
16) 3-Oxodecanoyl-CoA <=> Octanoyl-CoA + Acetyl-CoA. Octanoyl-CoA + Acetyl-CoA <=> CoA + 3-Oxodecanoyl-CoA (R03778, EC 2.3.1.16). Catalysed by acetyl-CoA acyltransferase: CWM47_11355.
17) Octanoyl-CoA => trans-Oct-2-enoyl-CoA. Octanoyl-CoA + FAD <=> trans-Oct-2-enoyl-CoA + FADH2 (R03777, EC 1.3.8.7). Catalysed by acyl-CoA dehydrogenase: CWM47_19425.
18) trans-Oct-2-enoyl-CoA <=> (S)-3-Hydroxyoctanoyl-CoA. (S)-3-Hydroxyoctanoyl-CoA <=> trans-Oct-2-enoyl-CoA + H2O (R04746, EC 4.2.1.17). Catalysed by 3-hydroxyacyl-CoA dehydrogenase / enoyl-CoA hydratase / 3-hydroxybutyryl-CoA epimerase: CWM47_26760.
19) (S)-3-Hydroxyoctanoyl-CoA <=> 3-Oxooctanoyl-CoA. (S)-3-Hydroxyoctanoyl-CoA + NAD+ <=> 3-Oxooctanoyl-CoA + NADH + H+ (R04745, EC 1.1.1.35). Catalysed by 3-hydroxyacyl-CoA dehydrogenase / enoyl-CoA hydratase / 3-hydroxybutyryl-CoA epimerase: CWM47_26760; 3-hydroxyacyl-CoA dehydrogenase: CWM47_05140.
20) 3-Oxooctanoyl-CoA <=> Hexanoyl-CoA + Acetyl-CoA. Hexanoyl-CoA + Acetyl-CoA <=> CoA + 3-Oxooctanoyl-CoA (R04747, EC 2.3.1.16). Catalysed by acetyl-CoA acyltransferase: CWM47_11355.
21) Hexanoyl-CoA => trans-Hex-2-enoyl-CoA. Hexanoyl-CoA + FAD <=> trans-Hex-2-enoyl-CoA + FADH2 (R04751, EC 1.3.8.7). Catalysed by acyl-CoA dehydrogenase: CWM47_19425.
22) trans-Hex-2-enoyl-CoA <=> (S)-Hydroxyhexanoyl-CoA. (S)-Hydroxyhexanoyl-CoA <=> trans-Hex-2-enoyl-CoA + H2O (R04749, EC 4.2.1.17). Catalysed by 3-hydroxyacyl-CoA dehydrogenase / enoyl-CoA hydratase / 3-hydroxybutyryl-CoA epimerase: CWM47_26760.
23) (S)-Hydroxyhexanoyl-CoA <=> 3-Oxohexanoyl-CoA. (S)-Hydroxyhexanoyl-CoA + NAD+ <=> 3-Oxohexanoyl-CoA + NADH + H+ (R04748, EC 1.1.1.35). Catalysed by 3-hydroxyacyl-CoA dehydrogenase / enoyl-CoA hydratase / 3-hydroxybutyryl-CoA epimerase: CWM47_26760; 3-hydroxyacyl-CoA dehydrogenase: CWM47_05140.
24) 3-Oxohexanoyl-CoA <=> Butanoyl-CoA + Acetyl-CoA. Acetyl-CoA + Butanoyl-CoA <=> CoA + 3-Oxohexanoyl-CoA (R01177, EC 2.3.1.16, 2.3.1.9). Catalysed by acetyl-CoA C-acetyltransferase: CWM47_00030, CWM47_26765; acetyl-CoA acyltransferase: CWM47_11355.
25) Butanoyl-CoA <=> Crotonoyl-CoA. Butanoyl-CoA + FAD <=> FADH2 + Crotonoyl-CoA (R01175, EC 1.3.8.7). Catalysed by acyl-CoA dehydrogenase: CWM47_19425.
26) Crotonoyl-CoA <=> (S)-3-Hydroxybutanoyl-CoA. (S)-3-Hydroxybutanoyl-CoA <=> Crotonoyl-CoA + H2O (R03026, EC 4.2.1.17). Catalysed by 3-hydroxyacyl-CoA dehydrogenase / enoyl-CoA hydratase / 3-hydroxybutyryl-CoA epimerase: CWM47_26760.
27) (S)-3-Hydroxybutanoyl-CoA <=> Acetoacetyl-CoA. (S)-3-Hydroxybutanoyl-CoA + NAD+ <=> Acetoacetyl-CoA + NADH + H+ (R01975, EC 1.1.1.35). Catalysed by 3-hydroxyacyl-CoA dehydrogenase / enoyl-CoA hydratase / 3-hydroxybutyryl-CoA epimerase: CWM47_26760; 3-hydroxyacyl-CoA dehydrogenase: CWM47_05140.
28) Acetoacetyl-CoA <=> Acetyl-CoA. 2 Acetyl-CoA <=> CoA + Acetoacetyl-CoA (R00238, EC 2.3.1.16, 2.3.1.9). Catalysed by acetyl-CoA C-acetyltransferase: CWM47_00030, CWM47_26765; acetyl-CoA acyltransferase: CWM47_11355.

Reaction sequence 3 (genes listed for only part of it)
1) Acetyl-CoA => Malonyl-CoA. ATP + Acetyl-CoA + HCO3- <=> ADP + Orthophosphate + Malonyl-CoA (R00742, EC 6.4.1.2). Catalysed by acetyl-CoA carboxylase, biotin carboxylase subunit: accC (CWM47_29410); acetyl-CoA carboxylase carboxyl transferase subunit alpha: CWM47_00265; acetyl-CoA carboxylase carboxyl transferase subunit beta: CWM47_05300; acetyl-CoA carboxylase biotin carboxyl carrier protein: accB (CWM47_29415).
2) Malonyl-CoA => Malonyl-[acyl-carrier protein]. Malonyl-CoA + Acyl-carrier protein <=> CoA + Malonyl-[acyl-carrier protein] (R01626, EC 2.3.1.39). Catalysed by [acyl-carrier-protein] S-malonyltransferase: fabD (CWM47_26080).
3) From the substrate of step 1: Acetyl-CoA => Acetyl-[acyl-carrier protein]. Reaction R01624. No gene is listed for this step.
4) Acetyl-[acyl-carrier protein] + Malonyl-[acyl-carrier protein] => Acetoacetyl-[acp]. Reaction R04355 (CWM47_06605, fabF, CWM47_22830, CWM47_22840), as in step 1 of reaction sequence 1.
- Alternative to steps 3-4: Acetyl-CoA + Malonyl-[acyl-carrier protein] => Acetoacetyl-[acp]. Acetyl-CoA + Malonyl-[acyl-carrier protein] <=> Acetoacetyl-[acp] + CoA + CO2 (R10707, EC 2.3.1.180). Catalysed by 3-oxoacyl-[acyl-carrier-protein] synthase III: CWM47_18080, CWM47_26320, CWM47_29425.

Further reactions
- Hexadecanoic acid => Palmitoyl-CoA. ATP + Hexadecanoic acid + CoA <=> AMP + Palmitoyl-CoA + Diphosphate (R01280, EC 6.2.1.3). Catalysed by long-chain-fatty-acid---CoA ligase: CWM47_16120, CWM47_19840, CWM47_22855.
- Hexadecanoyl-[acp] => 3-Oxostearoyl-[acp]. Hexadecanoyl-[acp] + Malonyl-[acyl-carrier protein] <=> 3-Oxostearoyl-[acp] + Acyl-carrier protein + CO2 (R07762, EC 2.3.1.179). Catalysed by 3-oxoacyl-[acyl-carrier-protein] synthase II: CWM47_06605, fabF, CWM47_22830, CWM47_22840.
- 3-Oxostearoyl-[acp] => (3R)-3-Hydroxyoctadecanoyl-[acyl-carrier protein]. 3-Oxostearoyl-[acp] + NADPH + H+ <=> (3R)-3-Hydroxyoctadecanoyl-[acyl-carrier protein] + NADP+ (R07763, EC 1.1.1.100). Catalysed by 3-oxoacyl-[acyl-carrier protein] reductase: CWM47_00750, CWM47_02630, fabG, CWM47_09205, CWM47_09510, CWM47_16050.
- (3R)-3-Hydroxyoctadecanoyl-[acyl-carrier protein] => (2E)-Octadecenoyl-[acp]. (3R)-3-Hydroxyoctadecanoyl-[acyl-carrier protein] <=> (2E)-Octadecenoyl-[acp] + H2O (R07764, EC 2.3.1.-, 4.2.1.-). Catalysed by 3-hydroxyacyl-[acyl-carrier-protein] dehydratase: CWM47_06610, CWM47_22835.
- (2E)-Octadecenoyl-[acp] => Octadecanoyl-[acyl-carrier protein]. (2E)-Octadecenoyl-[acp] + NADH + H+ <=> Octadecanoyl-[acyl-carrier protein] + NAD+ (R07765, EC 1.3.1.9). Catalysed by enoyl-[acyl-carrier protein] reductase I: CWM47_16305.
- Links Octadecanoyl-[acyl-carrier protein] and Oleoyl-[acyl-carrier protein]. Octadecanoyl-[acyl-carrier protein] + 2 Reduced ferredoxin + Oxygen + 2 H+ <=> Oleoyl-[acyl-carrier protein] + 2 Oxidized ferredoxin + 2 H2O (R03370, EC 1.14.19.2). Catalysed by acyl-[acyl-carrier protein] desaturase: CWM47_17195.
- Links Stearoyl-CoA and Oleoyl-CoA. Stearoyl-CoA + 2 Ferrocytochrome b5 + Oxygen + 2 H+ <=> Oleoyl-CoA + 2 Ferricytochrome b5 + 2 H2O (R02222, EC 1.14.19.1). Catalysed by stearoyl-CoA desaturase (Delta-9 desaturase): CWM47_07290, CWM47_21900.
- Malonate => Malonyl-CoA. ATP + Malonate + CoA <=> AMP + Diphosphate + Malonyl-CoA (R12300, EC 6.2.1.76, 6.2.1.-). Catalysed by malonyl-CoA/methylmalonyl-CoA synthetase: CWM47_12420.

This pathway is Fatty acid metabolism - Spirosoma pollinicola.
KEGG pathway spir01212
Class: Pathway map

Modules complete in this genome
- beta-Oxidation, acyl-CoA synthesis (M00086)
- Fatty acid biosynthesis, initiation (M00082)
- Fatty acid biosynthesis, elongation (M00083)
- beta-Oxidation (M00087)
